# Biosynthesis of nucleotide sugars - Halanaeroarchaeum sulfurireducens HSR2
KEGG pathway hsu01250
Organism: Halanaeroarchaeum sulfurireducens HSR2 (Prokaryotes > Archaea > Methanobacteriota > Halanaeroarchaeum)
Derived from the reference map by orthology, which does not show that the pathway is active here.
Class: Pathway map

[UDP-GlcNAc biosynthesis, prokaryotes, Fru-6P => UDP-GlcNAc (module M00909, partly present)]
1. D-Fructose 6-phosphate => D-Glucosamine 6-phosphate. L-Glutamine + D-Fructose 6-phosphate <=> L-Glutamate + D-Glucosamine 6-phosphate (R00768, EC 2.6.1.16). Catalysed by glutamine---fructose-6-phosphate transaminase (isomerizing): glmS (HLASF_0889).
2. D-Glucosamine 6-phosphate => alpha-D-Glucosamine 1-phosphate. Reaction R02060. No gene is listed for this step.
3. alpha-D-Glucosamine 1-phosphate => N-Acetyl-alpha-D-glucosamine 1-phosphate. Acetyl-CoA + alpha-D-Glucosamine 1-phosphate <=> CoA + N-Acetyl-alpha-D-glucosamine 1-phosphate (R05332, EC 2.3.1.157). Catalysed by UDP-N-acetylglucosamine diphosphorylase / glucose-1-phosphate thymidylyltransferase / UDP-N-acetylgalactosamine diphosphorylase / glucosamine-1-phosphate N-acetyltransferase / galactosamine-1-phosphate N-acetyltransferase: glmU (HLASF_0890).
4. N-Acetyl-alpha-D-glucosamine 1-phosphate => UDP-N-acetyl-alpha-D-glucosamine. UTP + N-Acetyl-alpha-D-glucosamine 1-phosphate <=> Diphosphate + UDP-N-acetyl-alpha-D-glucosamine (R00416, EC 2.7.7.23). Catalysed by UDP-N-acetylglucosamine diphosphorylase / glucose-1-phosphate thymidylyltransferase / UDP-N-acetylgalactosamine diphosphorylase / glucosamine-1-phosphate N-acetyltransferase / galactosamine-1-phosphate N-acetyltransferase: glmU.

[UDP-GalNAcA biosynthesis, UDP-GlcNAc => UDP-GalNAcA (module M01036, partly present)]
1. UDP-N-acetyl-alpha-D-glucosamine => UDP-N-acetyl-2-amino-2-deoxy-D-glucuronate. UDP-N-acetyl-alpha-D-glucosamine + 2 NAD+ + H2O <=> UDP-N-acetyl-2-amino-2-deoxy-D-glucuronate + 2 NADH + 2 H+ (R00421, EC 1.1.1.136). Catalysed by UDP-N-acetyl-D-glucosamine dehydrogenase: ugd1 (HLASF_0927).
2. UDP-N-acetyl-2-amino-2-deoxy-D-glucuronate <=> UDP-N-acetyl-D-galactosaminuronic acid (R08706, EC 5.1.3.45). Catalysed by UDP-N-acetylglucosamine/UDP-N-acetyl-alpha-D-glucosaminouronate 4-epimerase: galE2 (HLASF_0926).
3. From the substrate of step 1: UDP-N-acetyl-alpha-D-glucosamine <=> UDP-N-acetyl-D-galactosamine (R00418, EC 5.1.3.7). Catalysed by UDP-N-acetylglucosamine/UDP-N-acetyl-alpha-D-glucosaminouronate 4-epimerase: galE2.
4. UDP-N-acetyl-D-galactosamine => UDP-N-acetyl-D-galactosaminuronic acid. Reaction R06894. No gene is listed for this step.

[UDP-GalNAc biosynthesis, Fru-6P => UDP-GalNAc (module M01002, partly present)]
1. D-Fructose 6-phosphate => D-Glucosamine 6-phosphate. Reaction R00768 (glmS), as in step 1 of module M00909.
2. D-Glucosamine 6-phosphate <=> D-Galactosamine 6-phosphate. Reaction R12220. No gene is listed for this step.
3. D-Galactosamine 6-phosphate => alpha-D-Galactosamine 1-phosphate. Reaction R12221. No gene is listed for this step.
4. alpha-D-Galactosamine 1-phosphate => N-Acetyl-alpha-D-galactosamine 1-phosphate. Acetyl-CoA + alpha-D-Galactosamine 1-phosphate <=> CoA + N-Acetyl-alpha-D-galactosamine 1-phosphate (R12242, EC 2.3.1.276). Catalysed by UDP-N-acetylglucosamine diphosphorylase / glucose-1-phosphate thymidylyltransferase / UDP-N-acetylgalactosamine diphosphorylase / glucosamine-1-phosphate N-acetyltransferase / galactosamine-1-phosphate N-acetyltransferase: glmU.
5. N-Acetyl-alpha-D-galactosamine 1-phosphate => UDP-N-acetyl-D-galactosamine. UTP + N-Acetyl-alpha-D-galactosamine 1-phosphate <=> Diphosphate + UDP-N-acetyl-D-galactosamine (R10183, EC 2.7.7.83). Catalysed by UDP-N-acetylglucosamine diphosphorylase / glucose-1-phosphate thymidylyltransferase / UDP-N-acetylgalactosamine diphosphorylase / glucosamine-1-phosphate N-acetyltransferase / galactosamine-1-phosphate N-acetyltransferase: glmU.

[UDP-Glc biosynthesis, Glc => UDP-Glc (module M00549, partly present)]
1. alpha-D-Glucose => alpha-D-Glucose 6-phosphate. Reaction R01786 or R02189. No gene is listed for this step.
2. alpha-D-Glucose 6-phosphate => D-Glucose 1-phosphate. D-Glucose 1-phosphate <=> alpha-D-Glucose 6-phosphate (R00959, EC 5.4.2.2). Catalysed by phosphomannomutase / phosphoglucomutase: pmu1 (HLASF_0143).
3. D-Glucose 1-phosphate => UDP-glucose. UTP + D-Glucose 1-phosphate <=> Diphosphate + UDP-glucose (R00289, EC 2.7.7.9). Catalysed by UTP--glucose-1-phosphate uridylyltransferase: galU (HLASF_0942).

[dTDP-L-Rha biosynthesis, Glc-1P => dTDP-L-Rha (module M00793, partly present)]
1. D-Glucose 1-phosphate => dTDP-glucose. dTTP + D-Glucose 1-phosphate <=> Diphosphate + dTDP-glucose (R02328, EC 2.7.7.24). Catalysed by glucose-1-phosphate thymidylyltransferase: HLASF_0679, graD1 (HLASF_0888), graD2 (HLASF_0900), graD3 (HLASF_0902), graD4 (HLASF_1529); UDP-N-acetylglucosamine diphosphorylase / glucose-1-phosphate thymidylyltransferase / UDP-N-acetylgalactosamine diphosphorylase / glucosamine-1-phosphate N-acetyltransferase / galactosamine-1-phosphate N-acetyltransferase: glmU.
2. dTDP-glucose => dTDP-4-oxo-6-deoxy-D-glucose. dTDP-glucose <=> dTDP-4-oxo-6-deoxy-D-glucose + H2O (R06513, EC 4.2.1.46). Catalysed by dTDP-glucose 4,6-dehydratase: rfbB2 (HLASF_0943).
3. dTDP-4-oxo-6-deoxy-D-glucose => dTDP-4-dehydro-beta-L-rhamnose. Reaction R06514. No gene is listed for this step.
4. dTDP-4-dehydro-beta-L-rhamnose => dTDP-L-rhamnose. Reaction R02777. No gene is listed for this step.

[Further reactions]
- D-Mannose 6-phosphate <=> D-Mannose 1-phosphate (R01818, EC 5.4.2.8). Catalysed by phosphomannomutase / phosphoglucomutase: pmu1.
- UDP-glucose => UDP-glucuronate. UDP-glucose + H2O + 2 NAD+ <=> UDP-glucuronate + 2 NADH + 2 H+ (R00286, EC 1.1.1.22). Catalysed by UDPglucose 6-dehydrogenase: ugd2 (HLASF_1553).
- GDP-4-dehydro-6-deoxy-D-mannose => GDP-L-fucose. GDP-L-fucose + NADP+ <=> GDP-4-dehydro-6-deoxy-D-mannose + NADPH + H+ (R05692, EC 1.1.1.271). Catalysed by GDP-L-fucose synthase: galE3 (HLASF_0940).
- UDP-glucose <=> UDP-alpha-D-galactose (R00291, EC 5.1.3.2). Catalysed by UDP-glucose 4-epimerase: galE4 (HLASF_1178), galE5 (HLASF_1495).
- alpha-D-Glucose 6-phosphate <=> D-Fructose 6-phosphate (R13199, EC 5.3.1.9). Catalysed by glucose-6-phosphate isomerase: pgi (HLASF_0179).
